beta-Alanine metabolism in an organism or community that the file does not name
Subsystem of 1496.5986.PATRIC.KEGGprot.bhi (csbl/cdifficile_diet_interactions), a genome-scale metabolic model of an organism or community that the file does not name. It holds 4 reactions and 4 genes.
The model file names no subsystems; reactions are grouped by the subsystem or pathway that their identifiers have in BiGG, VMH, KEGG or MetaCyc, so a group may be only a fragment of its pathway.
Gene identifiers with a prefix, such as cdf:CD630_22060, appear to be sequence matches in KEGG and can belong to other species.

- 3-Aminopropanal + H2O + NAD ⇌ beta-Alanine + NADH + 2 H+ in the cytosol. 3-aminopropanal:NAD+ oxidoreductase (EC 1.2.1.-, 1.2.1.19, 1.2.1.3), encoded by cdf:CD630_22060.
- Pantoate + ATP + beta-Alanine → PPi + AMP + 2 H+ + PAN in the cytosol. Pantoate:Beta-Alanine Ligase (Amp-Forming) (EC 6.3.2.1), encoded by cdf:CD630_15120.
- 2-Oxoglutarate + beta-Alanine ⇌ L-Glutamate + 3-Oxopropanoate in the cytosol. 3-Aminopropanoate:2-oxoglutarate aminotransferase (EC 2.6.1.19, 2.6.1.55), encoded by cdf:CD630_21580.
- Acrylyl-CoA + FADH2 → FAD + Propionyl-CoA in the cytosol. Propanoyl-Coa:(Acceptor) 2,3-Oxidoreductase (EC 1.3.99.3), encoded by psyt:DSAG12_01122.